One subsystem of blankName (saracardoso/Metabolic_Models), a genome-scale metabolic model of Homo sapiens: 21 reactions and 474 genes.

reaction | equation | compartment | EC | gene rule | PMID
MAR08643 | cocaine + H2O → benzoate + ecgonine-methyl ester + H+ | cytosol | 3.1.1.1, 3.1.1.84, 3.1.1.56 | CES5A or CES3 or CES2 or CES1 | -
MAR08645 | cocaine + H2O → benzoate + ecgonine-methyl ester + H+ | endoplasmic reticulum | 3.1.1.84 | CES2 | - Closed in the default model.
MAR09465 | H2O + isomaltose → 2 glucose | extracellular | 3.2.1.10 | SI | 17194452 Closed in the default model.
MAR09474 | hippurate + SAM → H+ + O-methylhippurate + SAH | cytosol | 2.1.1.6 | COMT or LRRC51 or TOMT | 4436409
MAR09483 | 2 H2O + kinetensin → kinetensin 1-3 + kinetensin 4-8 + leucine | extracellular | 3.4.21.59 | TPSD1 or TPSAB1 or TPSB2 | 1800960 Closed in the default model.
MAR09801 | GTP + L-hydroxylysine ⇌ GDP + 5-Phosphonooxy-L-lysine | cytosol | 2.7.1.81 | HYKK | -
MAR09807 | H2O + 5-Phosphonooxy-L-lysine → 2-aminoadipate 6-semialdehyde + H+ + NH3 + Pi | cytosol | 4.2.3.134 | PHYKPL | -
MAR09556 | H2O + lactose-6-phosphate → lactose + Pi | extracellular | 3.2.1.23 | LCT and GLB1L and GLB1 and TMPPE | 3109378 Closed in the default model.
MAR09561 | H2O + retinyl palmitate → H+ + palmitate + retinol | extracellular | - | CLPS | 10769148, 8017323
MAR09571 | gamma-glutamyl-beta-cyanoalanine + H2O → glutamate + H+ + L-3-cyanoalanine | extracellular | 2.3.2.2 | GGT5 or GGT1 or GGTLC2 or GGT7 or GGT2P or GGT6 or GGTLC3 | 1968061 Closed in the default model.
MAR09572 | glutamate + 2 H+ + L-3-cyanoalanine → CO2 + gamma-glutamyl-3-aminopropiononitrile + H2O | extracellular | 2.3.2.2 | GGT5 or GGT1 or GGTLC2 or GGT7 or GGT2P or GGT6 or GGTLC3 | 1968061 Closed in the default model.
Formation of Alanylalanine | ATP + 2 D-alanine → ADP + H+ + Pi + D-alanyl-D-alanine | cytosol | 6.3.2.4 | - | - Closed in the default model.
Hydrolysis of Alanylalanine | H2O + D-alanyl-D-alanine ⇌ 2 alanine | cytosol | - | CNDP2 or CNDP1 | 6993048, 4652039, 4919261, 20178671, 12473676
MAR09488 | 2 [phosphorylase B] + 4 ATP → [phosphorylase A] + 4 ADP | cytosol | 2.7.11.19 | (PHKA1 and PHKB and PHKG1) or PHKA2 or CALM2 or PHKG2 or CALM3 or CALM1 | -
MAR09489 | [phosphorylase A] + 4 H2O → 2 [phosphorylase B] + 4 H+ + 4 Pi | cytosol | 3.1.3.17 | - | -
MAR09493 | MAM00190c + ATP → [myosin light chain]-phosphate + ADP | cytosol | 2.7.11.18 | MYLK or MYLK2 or OBSL1 or MYLK3 or MYLK4 | - Closed in the default model.
MAR09494 | [myosin light chain]-phosphate + H2O → MAM00190c + H+ + Pi | cytosol | 3.1.3.53 | - | - Closed in the default model.
MAR09516 | [pyruvate dehydrogenase (acetyl transferring)]-phosphate + H2O → [pyruvate dehydrogenase (acetyl transferring)] + Pi | cytosol | 3.1.3.43 | PDP1 or PDP2 | -
MAR09517 | [pyruvate dehydrogenase (acetyl transferring)] + ATP → [pyruvate dehydrogenase (acetyl transferring)]-phosphate + ADP + H+ | cytosol | 2.7.11.2 | PDK4 or PDK2 or PDK3 or PDK1 | -
MAR09577 | [protein] + ATP → ADP + phosphoprotein | cytosol | 2.7.11.1, 2.7.11.8, 2.7.11.9, 2.7.11.10, 2.7.11.11, 2.7.11.12, 2.7.11.13, 2.7.11.17, 2.7.11.21, 2.7.11.22, 2.7.11.24, 2.7.11.25, 2.7.11.30, 2.7.12.1, 2.7.12.2 | (TGFBR1 and TGFBR2) or (IKBKB and CHUK) or (TRPM7 and TRPM6) or (CSNK2A2 and CSNK2A1) or (CDK8 and CDK19) or (RAF1 and BRAF) or CAMKK1 or PRKAR2B or MAP3K14 or MAP3K9 or CDKL3 or MARK4 or CDKL5 or CAMK1G or CDK11A or DYRK4 or MAP4K3 or MAP4K5 or CLK1 or PRKCH or VRK2 or MAP2K3 or DAPK2 or TRIO or MAPK9 or EIF2AK2 or CDK14 or CAMK2B or RIOK2 or CDK17 or WNK1 or HIPK2 or PKN2 or MAP2K4 or SLK or PRKCQ or CDK13 or PRKCZ or ROCK1 or MAST4 or MAPK6 or TESK2 or CSNK2A2 or CAMK2A or MAP4K4 or RPS6KA2 or MYO3B or PRKACA or RPS6KA6 or SPEG or MARK2 or STK10 or MAP3K13 or NUAK1 or MARK3 or MAP2K7 or PAK3 or ARAF or MKNK1 or MOK or STK17B or ULK2 or MAP3K4 or MAST2 or EIF2AK1 or NLK or AURKA or MAPKAPK5 or IRAK3 or MAP3K20 or MAP3K1 or MYO3A or SRPK1 or CDC7 or MAST3 or MKNK2 or MAPK1 or CDKL1 or VRK1 or RPS6KA5 or SGK2 or STK4 or CSNK2A1 or PAK5 or RIOK3 or PIM2 or CDK16 or STK24 or MAPK3 or SGK3 or RIPK2 or STK3 or MAP4K1 or DMPK or VRK3 or AURKC or DYRK1B or AKT2 or PRKD2 or MAST1 or CDK6 or PRKAG2 or LIMK1 or TESK1 or MAPK8 or BMPR1A or MAP3K8 or RPS6KB1 or PRKAR1A or MAP2K6 or MAPK10 or HIPK3 or CAMKK2 or MAK or MAPK14 or STK38 or CILK1 or PRP4K or TTK or CERT1 or CLK4 or CSNK1A1 or PRKAR2A or NEK11 or MAPKAPK3 or ACVR2B or NEK4 or ACVR1 or STK16 or PASK or STK25 or PRKD3 or AAK1 or MARK1 or AKT3 or CDK18 or NEK2 or RPS6KA1 or STK11 or SGK1 or NEK6 or NEK9 or MASTL or ACVR2A or CIT or PKN1 or CDK2 or ACVR1C or RIOK1 or GTF2F1 or STK35 or WNK4 or PRKCG or MAP2K2 or DYRK2 or PKMYT1 or EIF2AK4 or RIPK3 or PRKCSH or STK33 or PAK4 or MAP3K10 or PNCK or LATS1 or PRKAB2 or PRKAA1 or DSTYK or DCLK1 or CSNK1G2 or CDK7 or IRAK2 or CAMK1 or ROCK2 or ERN2 or STK26 or TAOK3 or SRPK2 or MAP3K7 or AMHR2 or CDK4 or ACVR1B or NEK3 or RPS6KC1 or CDK9 or PIM1 or RIPK1 or NEK1 or MAP2K5 or PAK6 or CDK15 or PRKG2 or BMPR1B or BMP2K or CDKL2 or ACVRL1 or MAP3K12 or TSSK4 or ULK3 or PDPK1 or MINK1 or CSNK1D or MAPK4 or HUNK or AKT1 or PLK4 or MAP3K6 or PRKACB or DYRK3 or MAP3K21 or CDC42BPA or CAMK2D or PLK2 or MYLK4 or TLK2 or CASK or TAF1 or PSKH2 or CAMK2G or PAK1 or ATM or CHEK1 or TAOK2 or LATS2 or CSNK1G3 or NEK7 or UHMK1 or CAMK4 or STK32B or PRKCA or LRRK1 or TNIK or TTN or CDK20 or MAPK13 or BUB1B or SMG1 or DYRK1A or PINK1 or PSKH1 or KALRN or PKN3 or BRSK1 or TAOK1 or SIK3 or NEK8 or RPS6KA4 or PRKAA2 or TSSK3 or MAPKAPK2 or HIPK1 or STK36 or NUAK2 or PRKCI or SNRK or PRKCD or STK17A or CDK5 or FASTK or PRKACG or WNK2 or MELK or STK32C or ILK or WEE1 or MAPK7 or PRKCB or PLK1 or CDK12 or DAPK3 or ULK4 or MAP4K2 or PBK or MLKL or MAP2K1 or CSNK1G1 or STK32A or BUB1 or MAP3K2 or SIK2 or CDK1 or DCLK2 or PRKCE or CDC42BPG or EIF2AK3 or TP53RK or MOS or OXSR1 or MAP3K11 or PLK3 or BRSK2 or ATR or RPS6KB2 or CLK2 or ULK1 or RPS6KA3 or TSSK6 or ERN1 or GAK or AURKB or CLK3 or CSNK1A1L or PAK2 or MAP3K15 or MAPK15 or LMTK1 or LIMK2 or CAMK1D or RIPK4 or TBK1 or CHEK2 or PRKX or IRAK1 or PRKD1 or SRPK3 or CDK10 or MAPK11 or PRKG1 or BCR or MAPK12 or PRKAR1B or SBK1 or LRRK2 or STK31 or PIK3R4 or WNK3 or DAPK1 or NEK5 or MAP3K5 or IRAK4 or PIM3 or TLK1 or STK39 or CDC42BPB or MAP3K3 or BMPR2 or WHR1 or CSNK2B or CDKL4 or TSSK2 or STK38L or TSSK1B or CSNK1E or WEE2 or CDK11B or CDK3 or PRKDC or IKBKE | - Closed in the default model.
MAR09578 | H2O + phosphoprotein → [protein] + H+ + Pi | cytosol | 3.1.3.16 | (PPP3CA and PPP3R1) or (PPP2R1A and PPP2CA) or (PPP2CB and PPP2R1A and PPP2R2A) or PPP5C or PHLPP2 or CTDP1 or PPP2R3A or PPP2R2C or DUSP13B or DUSP12 or PHLPP1 or SSH1 or PPEF1 or PPM1F or CDKN3 or PPM1A or PPP3CB or DUSP3 or PTPMT1 or DUSP16 or EPM2A or DUSP22 or PPM1G or PPP6C or PPP1R3C or DUSP1 or DUSP4 or PPP3CC or RPAP2 or STYXL1 or DUSP9 or PPP1R1B or ILKAP or DUSP26 or PPP1R1A or PPP2R1B or PPM1B or DUSP5 or DUSP6 or SSH2 or DUSP10 or DUSP11 or CTDSP1 or CTDSPL or DUSP15 or PPP4C or PPP1R3A or PPEF2 or PPP2R2B or DUSP2 or DUSP23 or SSU72 or DUSP19 or PPM1K or DUSP7 or PPM1M or UBLCP1 or DUSP18 or PPP2R3B or PPM1D or PPP1CA or SSH3 or PPM1E or CTDSP2 or PPP1R2 or DUSP8 or PPP1CC or PPP3R2 or DUSP28 or DUSP29 or DUSP21 or STYXL2 or PPP1CB or PGAM5 or DUSP14 | - Closed in the default model.

Subsystem: Isolated